Streptomycin biosynthesis in Lactobacillus gasseri CECT 5714
Subsystem of Lactobacillus gasseri CECT 5714 (Tjmoutinho/Lactobacillus), a genome-scale metabolic model of Lactobacillus gasseri CECT 5714. It holds 5 reactions and 6 genes.
The model file names no subsystems; reactions are grouped by the subsystem or pathway that their identifiers have in BiGG, VMH, KEGG or MetaCyc, so a group may be only a fragment of its pathway.

1. dTTP:alpha-D-glucose-1-phosphate thymidylyltransferase (rxn01675_c), EC 2.7.7.24
   Glucose-1-phosphate + TTP <-> PPi + dTDPglucose  (cytosol)
   Genes: 1185324_._3_._peg_._1451

2. dTDPglucose 4,6-hydro-lyase (rxn01997_c), EC 4.2.1.46
   dTDPglucose -> H2O + dTDP-4-oxo-6-deoxy-D-glucose  (cytosol)
   Genes: 1185324_._3_._peg_._1452

3. dTDP-4-dehydro-6-deoxy-D-glucose 3,5-epimerase (rxn02000_c), EC 5.1.3.13
   dTDP-4-oxo-6-deoxy-D-glucose <-> dTDP-4-oxo-L-rhamnose  (cytosol)
   Genes: 1185324_._3_._peg_._1450

4. dTDP-6-deoxy-L-mannose:NADP+ 4-oxidoreductase (rxn02003_c), EC 1.1.1.133
   NADP + dTDP-rhamnose <-> NADPH + H+ + dTDP-4-oxo-L-rhamnose  (cytosol)
   Genes: 1185324_._3_._peg_._1449 or 1185324_._3_._peg_._1449

5. ATP:streptomycin 6-phosphotransferase (rxn01593_c), EC 2.7.1.72
   ATP + Streptomycin <-> ADP + Streptomycin 6-phosphate  (cytosol)
   Genes: 1185324_._3_._peg_._1175 or 1185324_._3_._peg_._1176